# Cardiolipin Biosynthesis CL(i-12:0/i-22:0/i-22:0/i-24:0) (SMP0054597, PW055505)

Organism: Homo sapiens
Category: Disease

## Description
Cardiolipin (CL) is an important component of the inner mitochondrial membrane where it constitutes about 20% of the total lipid composition. It is essential for the optimal function of numerous enzymes that are involved in mitochondrial energy metabolism. (Wikipedia) Cardiolipin biosynthesis occurs mainly in the mitochondria, but there also exists an alternative synthesis route for CDP-diacylglycerol that takes place in the endoplasmic reticulum. This second route may supplement this pathway. All membrane-localized enzymes are coloured dark green in the image. First, dihydroxyacetone phosphate (or glycerone phosphate) from glycolysis is used by the cytosolic enzyme glycerol-3-phosphate dehydrogenase [NAD(+)] to synthesize sn-glycerol 3-phosphate. Second, the mitochondrial outer membrane enzyme glycerol-3-phosphate acyltransferase esterifies an acyl-group to the sn-1 position of sn-glycerol 3-phosphate to form 1-acyl-sn-glycerol 3-phosphate (lysophosphatidic acid or LPA). Third, the enzyme 1-acyl-sn-glycerol-3-phosphate acyltransferase converts LPA into phosphatidic acid (PA or 1,2-diacyl-sn-glycerol 3-phosphate) by esterifying an acyl-group to the sn-2 position of the glycerol backbone. PA is then transferred to the inner mitochondrial membrane to continue cardiolipin synthesis. Fourth, magnesium-dependent phosphatidate cytidylyltransferase catalyzes the conversion of PA into CDP-diacylglycerol. Fifth, CDP-diacylglycerol--glycerol-3-phosphate 3-phosphatidyltransferase synthesizes phosphatidylglycerophosphate (PGP). Sixth, phosphatidylglycerophosphatase and protein-tyrosine phosphatase dephosphorylates PGP to form phosphatidylglycerol (PG). Last, cardiolipin synthase catalyzes the synthesis of cardiolipin by transferring a phosphatidyl group from a second CDP-diacylglycerol to PG. It requires a divalent metal cation cofactor. Newly synthesized cardiolipins undergo remodeling, a process carried out by the enzyme tafazzin. A mutated tafazzin gene disrupts this post-synthetic remodeling and causes Barth syndrome (BTHS), an X-linked human disease (PMID: 16973164). BTHS patients seem to lack acyl specificity and consequently, many potential cardiolipin species can exist (PMID: 16226238).

## Reactions and transport
1. NADH + Dihydroxyacetone phosphate + Hydrogen Ion => NAD + Glycerol 3-phosphate; catalyst: Glycerol-3-phosphate dehydrogenase [NAD(+)], cytoplasmic (GPD1)
2. Isododecanoyl-CoA + Glycerol 3-phosphate => Coenzyme A + LPA(i-12:0/0:0); catalyst: Glycerol-3-phosphate acyltransferase 1, mitochondrial (GPAM)
3. LPA(i-12:0/0:0) + Isodocosanoyl-CoA => Coenzyme A + PA(i-12:0/i-22:0); catalyst: 1-acyl-sn-glycerol-3-phosphate acyltransferase epsilon (AGPAT5)
4. PA(i-12:0/i-22:0) + Cytidine triphosphate => CDP-DG(i-12:0/i-22:0) + Pyrophosphate; catalyst: Phosphatidate cytidylyltransferase 2 (CDS2); EC 2.7.7.41
5. CDP-DG(i-12:0/i-22:0) + Glycerol 3-phosphate => Cytidine monophosphate + PGP(i-12:0/i-22:0); catalyst: CDP-diacylglycerol--glycerol-3-phosphate 3-phosphatidyltransferase, mitochondrial (PGS1); EC 2.7.8.5
6. Water + PGP(i-12:0/i-22:0) => PG(i-12:0/i-22:0) + Phosphate; catalyst: Phosphatidylglycerophosphatase and protein-tyrosine phosphatase 1 (PTPMT1)
7. PG(i-12:0/i-22:0) + CDP-DG(i-22:0/i-24:0) => Cytidine monophosphate + CL(i-12:0/i-22:0/i-22:0/i-24:0); catalyst: Cardiolipin synthase (CRLS1)

## Linked pathways
Glycolysis via Dihydroxyacetone phosphate

## Proteins
Phosphatidate cytidylyltransferase 2 (CDS2, O95674); Cardiolipin synthase (CRLS1, Q9UJA2); CDP-diacylglycerol--glycerol-3-phosphate 3-phosphatidyltransferase, mitochondrial (PGS1, Q32NB8); Glycerol-3-phosphate acyltransferase 1, mitochondrial (GPAM, Q9HCL2); Glycerol-3-phosphate dehydrogenase [NAD(+)], cytoplasmic (GPD1, P21695); Phosphatidylglycerophosphatase and protein-tyrosine phosphatase 1 (PTPMT1, Q8WUK0); 1-acyl-sn-glycerol-3-phosphate acyltransferase epsilon (AGPAT5, Q9NUQ2)

## Metabolites
CDP-DG(i-12:0/i-22:0); CDP-DG(i-22:0/i-24:0); CL(i-12:0/i-22:0/i-22:0/i-24:0); Coenzyme A; Cytidine monophosphate; Cytidine triphosphate; Dihydroxyacetone phosphate; Glycerol 3-phosphate; Hydrogen Ion; Isodocosanoyl-CoA; Isododecanoyl-CoA; LPA(i-12:0/0:0); NAD; NADH; PA(i-12:0/i-22:0); PG(i-12:0/i-22:0); PGP(i-12:0/i-22:0); Phosphate; Pyrophosphate; Water

## References
PMID 16678169, PMID 21173190, PMID 22409430, PMID 18238778, PMID 16460752, PMID 24549054, PMID 7772607, PMID 14702039, PMID 17974005